Fischerella-sp-NIES-3754 (paromita98/RECONSTRUCTION-OF-GENOME-SCALE-METABOLIC-MODEL): L-lysine degradation I
Organism: an organism or community that the file does not name
8 reactions and 13 genes.

- H+ + L-Lysine -> CO2 + Cadaverine in the cytosol. L-lysine carboxy-lyase (cadaverine-forming) (EC 4.1.1.18), no gene assigned. KEGG R00462; MetaNetX MNXR101256.
- 2 H+ + NADH + beta-Alanine <-> H2O + NAD + 3-Aminopropanal in the cytosol. 3-aminopropanal:NAD+ oxidoreductase (EC 1.2.1.3, 1.1.1.70), encoded by NZ_AP017305_1_109127_107772 or NZ_AP017305_1_1502088_1500733 or NZ_AP017305_1_2874649_2876100 or NZ_AP017305_1_5547849_5546341 or NZ_AP017305_1_5583298_5581862. KEGG R00904; MetaNetX MNXR95748.
- 2-Oxoglutarate + Putrescine -> L-Glutamate + 4-Aminobutanal in the cytosol. putrescine:2-oxoglutarate aminotransferase (EC 2.6.1.82), encoded by NZ_AP017305_1_2373248_2374369 or NZ_AP017305_1_2842657_2843817. KEGG R01155; MetaNetX MNXR103337.
- 2-Oxoglutarate + 5-Aminopentanoate <-> L-Glutamate + 5-Oxopentanoate in the cytosol. 5-Aminopentanoate:2-oxoglutarate aminotransferase (EC 2.6.1.48), encoded by NZ_AP017305_1_2373149_2374363 or NZ_AP017305_1_2842600_2843820. KEGG R02274; MetaNetX MNXR95904.
- H2O + NAD + 5-Oxopentanoate <-> 2 H+ + NADH + Glutarate in the cytosol. glutarate-semialdehyde:NAD+ oxidoreductase (EC 1.2.1.20), encoded by NZ_AP017305_1_109127_107763 or NZ_AP017305_1_1818132_1816849 or NZ_AP017305_1_2874649_2876100 or NZ_AP017305_1_5547849_5546341 or NZ_AP017305_1_5583331_5581883. KEGG R02401; MetaNetX MNXR102248.
- H2O + NAD + 4-Aminobutanal -> 2 H+ + NADH + GABA in the cytosol. 4-aminobutanal:NAD+ 1-oxidoreductase (EC 1.2.1.3, 1.1.1.70), encoded by NZ_AP017305_1_109127_107772 or NZ_AP017305_1_1502088_1500733 or NZ_AP017305_1_2874649_2876100 or NZ_AP017305_1_5547849_5546341 or NZ_AP017305_1_5583304_5581871. KEGG R02549; MetaNetX MNXR95191.
- 4-Aminobutanal <-> H2O + 1-Pyrroline in the cytosol. rxn05118 (EC 2.6.1.82), encoded by NZ_AP017305_1_2373248_2374369 or NZ_AP017305_1_2842657_2843817. KEGG R07408; MetaNetX MNXR103470.
- 2 H2O + NAD + 1-Pyrroline -> 2 H+ + NADH + GABA in the cytosol. 1-pyrroline dehydrogenase (EC 1.2.1.19, 1.5.1.35), no gene assigned. MetaNetX MNXR114986.

Genes: NZ_AP017305_1_109127_107772, NZ_AP017305_1_1502088_1500733, NZ_AP017305_1_2874649_2876100, NZ_AP017305_1_5547849_5546341, NZ_AP017305_1_5583298_5581862, NZ_AP017305_1_2373248_2374369, NZ_AP017305_1_2842657_2843817, NZ_AP017305_1_2373149_2374363, NZ_AP017305_1_2842600_2843820, NZ_AP017305_1_109127_107763, NZ_AP017305_1_1818132_1816849, NZ_AP017305_1_5583331_5581883, NZ_AP017305_1_5583304_5581871